Citrate cycle (TCA cycle) in Flavonifractor plautii
Subsystem of KBase model GCF_001688625.2, a genome-scale metabolic model of Flavonifractor plautii. It holds 4 reactions and 7 genes.
The model file names no subsystems; reactions are grouped by the subsystem or pathway that their identifiers have in BiGG, VMH, KEGG or MetaCyc, so a group may be only a fragment of its pathway.

- L-Malate ⇌ H2O + Fumarate in the cytosol. (S)-malate hydro-lyase (fumarate-forming) (EC 4.2.1.2), encoded by (A4U99_RS00640 and A4U99_RS00645) or (A4U99_RS15965 and A4U99_RS00650).
- NADP + Isocitrate ⇌ NADPH + H+ + Oxalosuccinate in the cytosol. Isocitrate:NADP+ oxidoreductase (decarboxylating) (EC 1.1.1.42), encoded by A4U99_RS02905.
- H+ + Oxalosuccinate → CO2 + 2-Oxoglutarate in the cytosol. oxalosuccinate carboxy-lyase (2-oxoglutarate-forming) (EC 1.1.1.42, 4.1.1.-), encoded by A4U99_RS02905.
- H2O + Acetyl-CoA + Oxaloacetate → CoA + H+ + Citrate in the cytosol. acetyl-CoA:oxaloacetate C-acetyltransferase (thioester-hydrolysing) (EC 2.3.3.1, 2.3.3.16, 2.3.3.3), encoded by A4U99_RS17205 and A4U99_RS05930.